Ascorbate and aldarate metabolism in Corynebacterium sputi DSM 45148
Subsystem of 1111729.3 (emmamglass/ProbioticsAndWomensHealth), a genome-scale metabolic model of Corynebacterium sputi DSM 45148. It holds 3 reactions and 3 genes.
The model file names no subsystems; reactions are grouped by the subsystem or pathway that their identifiers have in BiGG, VMH, KEGG or MetaCyc, so a group may be only a fragment of its pathway.
Gene identifiers with a prefix, such as krs:EQG70_01055, appear to be sequence matches in KEGG and can belong to other species.

- L-Ascorbate + Protein N-pros-phosphohistidine <=> L-Ascorbate 6-phosphate + Protein histidine in the cytosol. rxn07486 (EC 2.7.1.69), encoded by krs:EQG70_01055 or kfv:AS188_02045.
- L-Gulonolactone + O2 => L-xylo-Hexulonolactone + H2O2 in the cytosol. L-Gulono-1,4-Lactone:Oxygen 2-Oxidoreductase (EC 1.1.3.8), encoded by riv:Riv7116_6302.
- L-Ascorbate + H+ <=> L-xylo-Hexulonolactone in the cytosol. rxn00449 (EC 1.1.3.8), encoded by riv:Riv7116_6302.

Genes: krs:EQG70_01055, kfv:AS188_02045, riv:Riv7116_6302